Membrane bioenergetics in Bacillus subtilis subsp. subtilis str. 168
Subsystem of Bacillus subtilis 168 iYO844; starch-helper test configuration (mifne/co-cultivation-metabolic-atlas), a genome-scale metabolic model of Bacillus subtilis subsp. subtilis str. 168. It holds 10 reactions and 29 genes.
The model file names no subsystems; reactions are grouped by the subsystem or pathway that their identifiers have in BiGG, VMH, KEGG or MetaCyc, so a group may be only a fragment of its pathway.

1. Flavin reductase (FLVR_1), EC 1.5.1.41, 1.5.1.30
   H+ + Nicotinamide adenine dinucleotide phosphate - reduced + Riboflavin → Nicotinamide adenine dinucleotide phosphate + Reduced riboflavin  (cytosol)
   Genes: nfrAA [BSU38110] or nfrAB [BSU03860] or hypO [BSU07830]

2. FMN reductase  NADPH dependent (FMNRy)
   FMN + H+ + Nicotinamide adenine dinucleotide phosphate - reduced → Flavin mononucleotide reduced + Nicotinamide adenine dinucleotide phosphate  (cytosol)
   Genes: nfrAA [BSU38110]

3. Heme O synthase (HEMEOS_1), EC 2.5.1.-
   Farnesyl diphosphate + H2O + Protoheme C34H30FeN4O4 → H+ + Heme O C49H56FeN4O5 + Diphosphate  (cytosol)
   Genes: ctaB [BSU14880] or ctaO [BSU12080]

4. L lactate dehydrogenase  2 Hydroxybutanoic acid (LDH2), EC 1.1.1.27
   2 Hydroxybutyrate + Nicotinamide adenine dinucleotide ⇌ 2-Oxobutanoate + H+ + Nicotinamide adenine dinucleotide - reduced  (cytosol)
   Genes: lctE [BSU03050]

5. Cytochrome c reductase  menaquinol 7 3 protons (CYOR3m)
   2 Ferricytochrome c C42H50FeN8O6S2 [cytosol] + H+ [cytosol] + Menaquinol 7 [cytosol] → 2 Ferrocytochrome c C42H50FeN8O6S2 [cytosol] + 3 H+ [extracellular space] + Menaquinone 7 [cytosol]
   Genes: qcrA [BSU22560] and qcrB [BSU22550] and qcrC [BSU22540]

6. Cytochrome c oxidase  He   2 (CYOO3), EC 1.9.3.1
   2 Ferrocytochrome c C42H50FeN8O6S2 [cytosol] + 6 H+ [cytosol] + 0.5 O2 [cytosol] → 2 Ferricytochrome c C42H50FeN8O6S2 [cytosol] + H2O [cytosol] + 4 H+ [extracellular space]
   Genes: ctaC [BSU14890] and ctaD [BSU14900] and ctaE [BSU14910] and ctaF [BSU14920]

7. NADH dehydrogenase  Menaquinone 7  no proton (NADH4)
   H+ + Menaquinone 7 + Nicotinamide adenine dinucleotide - reduced → Menaquinol 7 + Nicotinamide adenine dinucleotide  (cytosol)
   Genes: yutJ [BSU32200] or ndh [BSU12290] or yumB [BSU32100]

8. Menaquinol oxidase  71 protons (CYTB_B2)
   2 H+ [cytosol] + Menaquinol 7 [cytosol] + 0.5 O2 [cytosol] → H2O [cytosol] + 2 H+ [extracellular space] + Menaquinone 7 [cytosol]
   Genes: (ythA [BSU30710] and ythB [BSU30720]) or (cydA [BSU38760] and cydB [BSU38750])

9. Menauinol oxidase  72 protons (CYTB_B3)
   4 H+ [cytosol] + Menaquinol 7 [cytosol] + 0.5 O2 [cytosol] → H2O [cytosol] + 4 H+ [extracellular space] + Menaquinone 7 [cytosol]
   Genes: qoxA [BSU38170] and qoxB [BSU38160] and qoxC [BSU38150] and qoxD [BSU38140]

10. Nitrate reductase (NTR3B)
   2 H+ [cytosol] + Menaquinol 7 [cytosol] + Nitrate [cytosol] → H2O [cytosol] + 2 H+ [extracellular space] + Menaquinone 7 [cytosol] + Nitrite [cytosol]
   Genes: (nasB [BSU03320] and nasC [BSU03310]) or (narG [BSU37280] and narH [BSU37270] and narJ [BSU37260])

Genes: qcrA, qcrB, qcrC, ctaC, ctaD, ctaE, ctaF, ythA, ythB, cydA, cydB, qoxA, qoxB, qoxC, qoxD, nfrAA, nfrAB, hypO, ctaB, ctaO, lctE, yutJ, ndh, yumB, nasB, nasC, narG, narH, narJ